A KEGG organism pathway
Organism: Chryseobacterium daecheongense (Prokaryotes > Bacteria > Bacteroidota > Chryseobacterium)
The steps and any description are KEGG's general ones. This genome's genes are matched to them by orthology.

## Reactions
2-Hydroxy-6-ketononatrienedioate => 2-Hydroxy-2,4-pentadienoate. 2-Hydroxy-6-ketononatrienedioate + H2O <=> 2-Hydroxy-2,4-pentadienoate + Fumarate (R06789, EC 3.7.1.14). Catalysed by 2-hydroxy-6-oxonona-2,4-dienedioate hydrolase: MUU74_05515.
Succinate + 2-Hydroxy-2,4-pentadienoate => 2-Hydroxy-6-oxonona-2,4-diene-1,9-dioate. 2-Hydroxy-2,4-pentadienoate + Succinate <=> 2-Hydroxy-6-oxonona-2,4-diene-1,9-dioate + H2O (R02603, EC 3.7.1.14). Catalysed by 2-hydroxy-6-oxonona-2,4-dienedioate hydrolase: MUU74_05515.
epsilon-Caprolactone => 6-Hydroxyhexanoic acid. epsilon-Caprolactone + H2O <=> 6-Hydroxyhexanoic acid (R03751, EC 3.1.1.17). Catalysed by gluconolactonase: MUU74_16400.

The pathway described above: Degradation of aromatic compounds - Chryseobacterium daecheongense
KEGG pathway cdae01220
Class: Pathway map
